BPE_RA8 (Devlin-Moyer/macaw): CDP-diacylglycerol biosynthesis III
Organism: an organism or community that the file does not name
3 reactions and 3 genes.

1. glycerol-3-phosphate dehydrogenase (GLYC3PDEHYDROGBIOSYN-RXN), EC 1.1.1.94
   glycerone phosphate + NADH-P-OR-NOP + H+ => sn-glycerol 3-phosphate + NAD(P)+  (system)
   Genes: BP0603

2. acyl phosphate synthase (RXN-9590)
   Acyl-[acyl-carrier protein] + phosphate => Acyl carrier protein + Acyl-Phosphates  (system)
   Genes: BP2444

3. phosphatidate cytidylyltransferase;CDP-diacylglycerol synthase;CTP:phosphatidate cytidyltransferase (CDPDIGLYSYN-RXN), EC 2.7.7.41
   CTP + 1-acyl-2-hexadecenoyl-sn-glycero-3-phosphate + H+ => CDP-DAG + diphosphate  (system)
   Genes: BP1424

Genes: BP0603, BP2444, BP1424